B_fragilis_HM_710 (behzadk/ParaGEM): Transport, Outer Membrane
Organism: an organism or community that the file does not name
16 reactions and 7 genes.
The model file names no subsystems; reactions are grouped by the subsystem or pathway that their identifiers have in BiGG, VMH, KEGG or MetaCyc, so a group may be only a fragment of its pathway.

1. 1,4-alpha-D-glucan transport via diffusion (extracellular to periplasm) irreversible, EC 2.4.1.161
   1,4-alpha-D-glucan [extracellular space] => 1,4-alpha-D-glucan [periplasm]

2. 4-Hydroxybenzoate transport (extracellular)
   4-Hydroxybenzoate [extracellular space] <=> 4-Hydroxybenzoate [periplasm]
   Genes: EIY92989_1 or EIY98439_1

3. Deoxyadenosine transport via diffusion (extracellular to periplasm)
   Deoxyadenosine [extracellular space] <=> Deoxyadenosine [periplasm]

4. Deoxycytidine transport via diffusion (extracellular to periplasm)
   Deoxycytidine [extracellular space] <=> Deoxycytidine [periplasm]

5. Deoxyuridine transport via diffusion (extracellular to periplasm)
   Deoxyuridine [extracellular space] <=> Deoxyuridine [periplasm]

6. Fe-enterobactin transport via ton system (extracellular)
   Fe-enterobactin [extracellular space] + H+ [periplasm] => H+ [cytosol] + Fe-enterobactin [periplasm]

7. Guanine transport via diffusion (extracellular to periplasm)
   Guanine [extracellular space] <=> Guanine [periplasm]
   Genes: EIY92989_1 or EIY98439_1

8. 4-hydroxyphenylacetate transport via diffusion (extracellular to periplasm)
   4-Hydroxyphenylacetate [extracellular space] <=> 4-Hydroxyphenylacetate [periplasm]
   Genes: EIY96528_1

9. Inosine transport via diffusion (extracellular to periplasm)
   Inosine [extracellular space] <=> Inosine [periplasm]

10. Salmochelin S4 Fe III transport via ton system extracellular
   H+ [periplasm] + Salmochelin-S4-Fe-III [extracellular space] => H+ [cytosol] + Salmochelin-S4-Fe-III [periplasm]

11. Toluene  outer membrane porin transport
   Toluene [extracellular space] <=> Toluene [periplasm]
   Genes: EIY92989_1 or EIY98439_1

12. Tetradecenoate transport via facilitated irreversible diffusion (extracellular to periplasm)
   Tetradecenoate (n-C14:1) [extracellular space] => Tetradecenoate (n-C14:1) [periplasm]

13. Novobiocin transport via diffusion (extracellular to periplasm)
   Novobiocin [extracellular space] <=> Novobiocin [periplasm]
   Genes: none (spontaneous)

14. Novobiocin transport via TolC system
   H+ [periplasm] + Novobiocin [periplasm] => H+ [cytosol] + Novobiocin [extracellular space]
   Genes: (EIY90917_1 and EIY90918_1 and EIY97775_1) or (EIY90918_1 and EIY96677_1 and EIY97775_1)

15. Rifampin transport via diffusion (extracellular to periplasm)
   Rifampin [extracellular space] <=> Rifampin [periplasm]
   Genes: none (spontaneous)

16. Rifampin transport via TolC system
   H+ [periplasm] + Rifampin [periplasm] => H+ [cytosol] + Rifampin [extracellular space]
   Genes: (EIY90917_1 and EIY90918_1 and EIY97775_1) or (EIY90918_1 and EIY96677_1 and EIY97775_1)

Genes: EIY92989_1, EIY98439_1, EIY96528_1, EIY90917_1, EIY90918_1, EIY97775_1, EIY96677_1